Generated from BioCyc Pathway/Genome Database (SystemsBioinformatics/pub-data), a genome-scale metabolic model of Pseudomonas putida KT2440: subsystems with one or two reactions (part 1 of 3)

PWY-5366, PWY-6282
1. RXN-9550, EC 3.1.2.14
   a palmitoleoyl-[acp] + H2O → palmitoleate + a soluble [acyl-carrier protein] + H+  (CCO-CYTOSOL)
   Genes: PP_2318
   Note: BIOCYC: RXN-9550

acyl-[acyl-carrier protein] thioesterase pathway
1. RXN-7902, EC 3.1.2.14
   an acyl-[acyl-carrier protein] + H2O → a fatty acid + a soluble [acyl-carrier protein] + H+  (CCO-CYTOSOL)
   Genes: PP_2318
   Note: BIOCYC: RXN-7902

curcumin degradation
1. NADPH-dependent curcumin reductase (RXN0-6676)
   curcumin + NADPH + H+ → dihydrocurcumin + NADP+  (CCO-CYTOSOL)
   Genes: PP_2476
   Note: BIOCYC: RXN0-6676
2. NADPH-dependent dihydrocurcumin reductase (RXN0-6677)
   NADPH + dihydrocurcumin + H+ → tetrahydrocurcumin + NADP+  (CCO-CYTOSOL)
   Note: BIOCYC: RXN0-6677

PWY-6613, 1CMET2-PWY, PWY-2201, PWY-7909
1. 5,10-Methenyltetrahydrofolate 5-hydrolase(decyclizing) (METHENYLTHFCYCLOHYDRO-RXN), EC 3.5.4.9
   a 5,10-methenyltetrahydrofolate + H2O ⇌ a 10-formyltetrahydrofolate + H+  (CCO-CYTOSOL)
   Genes: (PP_1945) or (PP_2265)
   Note: BIOCYC: METHENYLTHFCYCLOHYDRO-RXN

1CMET2-PWY, PWY-2201, PWY-7909
1. 5,10-methylenetetrahydrofolate:NADP+ oxidoreductase (METHYLENETHFDEHYDROG-NADP-RXN), EC 1.5.1.5
   a 5,10-methylenetetrahydrofolate + NADP+ ⇌ a 5,10-methenyltetrahydrofolate + NADPH  (CCO-CYTOSOL)
   Genes: (PP_1945) or (PP_2265)
   Note: BIOCYC: METHYLENETHFDEHYDROG-NADP-RXN

D-glucosaminate degradation
1. 6-phospho-D-glucosaminate ammonia-lyase (2-dehydro-3-deoxy-6-phospho-D-gluconate-forming) (RXN-14730), EC 4.3.1.29
   2-amino-2-deoxy-D-gluconate 6-phosphate → 2-dehydro-3-deoxy-D-gluconate 6-phosphate + ammonium  (CCO-CYTOSOL)
   Note: BIOCYC: RXN-14730
2. RXN-14729, EC 2.7.1.203
   2-amino-2-deoxy-D-gluconate [CCO-OUT] + an [HPr protein]-Npi-phospho-L-histidine [CCO-IN] → 2-amino-2-deoxy-D-gluconate 6-phosphate [CCO-IN] + an [HPr]-L-histidine [CCO-IN]
   Note: BIOCYC: RXN-14729

2-aminoethylphosphonate degradation I
1. 2.6.1.37-RXN (_2.6.1.37-RXN)
   pyruvate + (2-aminoethyl)phosphonate → L-alanine + phosphonoacetaldehyde  (CCO-CYTOSOL)
   Genes: PP_2209
   Note: BIOCYC: 2.6.1.37-RXN
2. 2-Phosphonoacetaldehyde phosphonohydrolase (PHOSPHONOACETALDEHYDE-HYDROLASE-RXN), EC 3.11.1.1
   phosphonoacetaldehyde + H2O → phosphate + acetaldehyde + H+  (CCO-CYTOSOL)
   Genes: PP_2208
   Note: BIOCYC: PHOSPHONOACETALDEHYDE-HYDROLASE-RXN

PWY0-823, ARGDEG-PWY, PWY-40
1. Agmatine amidinohydrolase (AGMATIN-RXN), EC 3.5.3.11
   agmatine + H2O → urea + putrescine  (CCO-CYTOSOL)
   Genes: (PP_4523) or (PP_2196)
   Note: BIOCYC: AGMATIN-RXN

NAD phosphorylation and dephosphorylation
1. NADP phosphatase (RXN-5822), EC 3.1.3.1, 3.1.3.2
   NADP+ + H2O → phosphate + NAD+  (CCO-CYTOSOL)
   Genes: (PP_1903) or (PP_2167)
   Note: BIOCYC: RXN-5822

NADPHOS-DEPHOS-PWY-1, NADPHOS-DEPHOS-PWY
1. TRANS-RXN0-277.cp (TRANS-RXN0-277), EC 1.6.1.5
   NADP+ [CCO-IN] + NADH [CCO-IN] + H+ [CCO-OUT] → NADPH [CCO-IN] + NAD+ [CCO-IN] + H+ [CCO-IN]
   Note: BIOCYC: TRANS-RXN0-277
2. ATP:NAD+ 2'-phosphotransferase (NAD-KIN-RXN), EC 2.7.1.23
   ATP + NAD+ → ADP + NADP+ + H+  (CCO-CYTOSOL)
   Genes: PP_2012
   Note: BIOCYC: NAD-KIN-RXN

PWY0-1264, PWY-4381
1. RXN0-5055, EC 2.1.3.15
   acetyl-CoA + a [carboxyl-carrier protein dimer]-N6-carboxybiotinyl-L-lysine → malonyl-CoA + a [biotin carboxyl-carrier-protein dimer]-N6-biotinyl-L-lysine  (CCO-CYTOSOL)
   Genes: (PP_1607) or (PP_1996)
   Note: BIOCYC: RXN0-5055

2ASDEG-PWY, PWY-6336, PWY-7009
1. RXN-13120 (RXN-8529), EC 5.3.2.6
   (2Z,4E)-2-hydroxyhexa-2,4-dienedioate → (3E)-2-oxohex-3-enedioate  (CCO-CYTOSOL)
   Genes: PP_2504
   Note: BIOCYC: RXN-8529
2. 4.1.1.77-RXN (_4.1.1.77-RXN)
   (3E)-2-oxohex-3-enedioate + H+ → (2Z)-2-hydroxypenta-2,4-dienoate + CO2  (CCO-CYTOSOL)
   Note: BIOCYC: 4.1.1.77-RXN

KDO-NAGLIPASYN-PWY, KDO-LIPASYN-PWY, LPSSYN-PWY
1. Endotoxin Synthesis (lauroyl transferase) (LAUROYLACYLTRAN-RXN), EC 2.3.1.241
   a dodecanoyl-[acp] + alpha-Kdo-(2->4)-alpha-Kdo-(2->6)-lipid IVA → alpha-Kdo-(2->4)-alpha-Kdo-(2->6)-(lauroyl)-lipid IVA + a soluble [acyl-carrier protein]  (CCO-CYTOSOL)
   Genes: (PP_0063) or (PP_1735)
   Note: BIOCYC: LAUROYLACYLTRAN-RXN
2. MYRISTOYLACYLTRAN-RXN, EC 2.3.1.243
   alpha-Kdo-(2->4)-alpha-Kdo-(2->6)-(lauroyl)-lipid IVA + a myristoyl-[acp] → alpha-D-Kdo-(2->4)-alpha-D-Kdo-(2->6)-lipid A + a soluble [acyl-carrier protein]  (CCO-CYTOSOL)
   Note: BIOCYC: MYRISTOYLACYLTRAN-RXN

SO4ASSIM-PWY, SULFATE-CYS-PWY, PWY-5345
1. 1.8.4.8-RXN (_1.8.4.8-RXN)
   3'-phosphoadenylyl-sulfate + a reduced thioredoxin → adenosine 3',5'-bisphosphate + an oxidized thioredoxin + sulfite + 2 H+  (CCO-CYTOSOL)
   Genes: PP_2328
   Note: BIOCYC: 1.8.4.8-RXN
2. hydrogen-sulfide:NADP+ oxidoreductase (SULFITE-REDUCT-RXN), EC 1.8.1.2
   sulfite + 3 NADPH + 5 H+ → hydrogen sulfide + 3 NADP+ + 3 H2O  (CCO-CYTOSOL)
   Note: BIOCYC: SULFITE-REDUCT-RXN

5,6-dimethylbenzimidazole biosynthesis I (aerobic)
1. 5,6-dimethylbenzimidazole synthase (RXN-8771), EC 1.13.11.79
   FMNH2 + oxygen → 5,6-dimethylbenzimidazole + dialurate + D-erythrose 4-phosphate  (CCO-CYTOSOL)
   Genes: PP_1674
   Note: BIOCYC: RXN-8771

L-glutamate degradation I
1. L-Glutamate:NAD+ oxidoreductase (deaminating) (GLUTAMATE-DEHYDROGENASE-RXN), EC 1.4.1.2
   NAD+ + L-glutamate + H2O → NADH + ammonium + 2-oxoglutarate + H+  (CCO-CYTOSOL)
   Genes: PP_2080
   Note: BIOCYC: GLUTAMATE-DEHYDROGENASE-RXN

mannitol degradation I
1. D-Mannitol-1-phosphate:NAD+ 5-oxidoreductase (MANNPDEHYDROG-RXN), EC 1.1.1.17
   D-mannitol 1-phosphate + NAD+ → beta-D-fructofuranose 6-phosphate + NADH + H+  (CCO-CYTOSOL)
   Genes: PP_2052
   Note: BIOCYC: MANNPDEHYDROG-RXN

S-adenosyl-L-methionine salvage I
1. S-Adenosyl-L-homocysteine homocysteinylribohydrolase (ADENOSYLHOMOCYSTEINE-NUCLEOSIDASE-RXN), EC 3.2.2.9
   S-adenosyl-L-homocysteine + H2O → adenine + S-ribosyl-L-homocysteine  (CCO-CYTOSOL)
   Note: BIOCYC: ADENOSYLHOMOCYSTEINE-NUCLEOSIDASE-RXN
2. S-(5-deoxy-D-ribos-5-yl)-L-homocysteine homocysteine-lyase (RIBOSYLHOMOCYSTEINASE-RXN), EC 4.4.1.21
   S-ribosyl-L-homocysteine → autoinducer 2 + L-homocysteine  (CCO-CYTOSOL)
   Note: BIOCYC: RIBOSYLHOMOCYSTEINASE-RXN

METHIONINE-DEG1-PWY, PWY-6292, PWY-5041, PWY-6151
1. RXN-7605, EC 2.1.1.-
   a demethylated methyl donor + S-adenosyl-L-methionine → a methylated methyl donor + S-adenosyl-L-homocysteine + H+  (CCO-CYTOSOL)
   Note: BIOCYC: RXN-7605

L-asparagine biosynthesis III (tRNA-dependent)
1. Aspartate translase (RXN490-3616), EC 6.1.1.23
   tRNAAsn + L-aspartate + ATP → an L-aspartyl-[tRNAAsn] + AMP + diphosphate  (CCO-CYTOSOL)
   Note: BIOCYC: RXN490-3616
2. 6.3.5.6-RXN (_6.3.5.6-RXN)
   an L-aspartyl-[tRNAAsn] + L-glutamine + ATP + H2O → an L-asparaginyl-[tRNAAsn] + ADP + phosphate + L-glutamate + H+  (CCO-CYTOSOL)
   Genes: (PP_0930) or (PP_0931) or (PP_0932)
   Note: BIOCYC: 6.3.5.6-RXN

PWY-6614, PWY-6612
1. 2-Amino-4-hydroxy-6-hydroxymethyl-7,8-dihydropteridine- (H2PTEROATESYNTH-RXN), EC 2.5.1.15
   (7,8-dihydropterin-6-yl)methyl diphosphate + 4-aminobenzoate → 7,8-dihydropteroate + diphosphate  (CCO-CYTOSOL)
   Genes: PP_4717
   Note: BIOCYC: H2PTEROATESYNTH-RXN
2. 7,8-dihydropteroate:L-glutamate ligase (ADP-forming) (DIHYDROFOLATESYNTH-RXN), EC 6.3.2.12
   7,8-dihydropteroate + ATP + L-glutamate → 7,8-dihydrofolate monoglutamate + ADP + phosphate + H+  (CCO-CYTOSOL)
   Genes: PP_1997
   Note: BIOCYC: DIHYDROFOLATESYNTH-RXN

HOMOSERSYN-PWY, PWY-3001, THRESYN-PWY, PWY-5345, PWY-5097, DAPLYSINESYN-PWY
1. L-Aspartate-4-semialdehyde:NADP+ oxidoreductase (phosphorylating) (ASPARTATE-SEMIALDEHYDE-DEHYDROGENASE-RXN), EC 1.2.1.11
   L-aspartate-semialdehyde + phosphate + NADP+ ⇌ L-aspartyl-4-phosphate + NADPH + H+  (CCO-CYTOSOL)
   Genes: (PP_1989) or (PP_1992)
   Note: BIOCYC: ASPARTATE-SEMIALDEHYDE-DEHYDROGENASE-RXN
2. ATP:L-aspartate 4-phosphotransferase (ASPARTATEKIN-RXN), EC 2.7.2.4
   L-aspartate + ATP → L-aspartyl-4-phosphate + ADP  (CCO-CYTOSOL)
   Genes: PP_4473
   Note: BIOCYC: ASPARTATEKIN-RXN

superpathway of ornithine degradation
1. rxn05118 (RXN-6423), EC 2.6.1.82
   4-aminobutanal ⇌ 1-pyrroline + H2O  (CCO-CYTOSOL)
   Note: BIOCYC: RXN-6423

PUTDEG-PWY, ARGDEG-PWY, ORNDEG-PWY
1. putrescine:2-oxoglutarate aminotransferase (PUTTRANSAM-RXN)
   putrescine + 2-oxoglutarate → 4-aminobutanal + L-glutamate  (CCO-CYTOSOL)
   Note: BIOCYC: PUTTRANSAM-RXN
2. 4-aminobutanal:NAD+ 1-oxidoreductase (AMINOBUTDEHYDROG-RXN), EC 1.2.1.19
   4-aminobutanal + NAD+ + H2O → 4-aminobutanoate + NADH + 2 H+  (CCO-CYTOSOL)
   Genes: (PP_1481) or (PP_2801)
   Note: BIOCYC: AMINOBUTDEHYDROG-RXN

SALVADEHYPOX-PWY, PWY-6353, PWY0-1296
1. Adenosine aminohydrolase (ADENODEAMIN-RXN), EC 3.5.4.4
   adenosine + H2O + H+ → inosine + ammonium  (CCO-CYTOSOL)
   Genes: PP_0591
   Note: BIOCYC: ADENODEAMIN-RXN
2. inosine:orthophosphate ribosyltransferase (INOPHOSPHOR-RXN), EC 2.4.2.1
   inosine + phosphate → alpha-D-ribose-1-phosphate + hypoxanthine  (CCO-CYTOSOL)
   Note: BIOCYC: INOPHOSPHOR-RXN

TRNA-CHARGING-PWY, PWY-5188, PWY-5918
1. Glutamate--tRNA ligase (GLURS-RXN), EC 6.1.1.17
   a tRNAglu + ATP + L-glutamate → an L-glutamyl-[tRNAGlu] + AMP + diphosphate  (CCO-CYTOSOL)
   Genes: PP_1977
   Note: BIOCYC: GLURS-RXN

PWY-7197, PWY-7200
1. ATP:CMP phosphotransferase (RXN-7913), EC 2.7.4.13, 2.7.4.14, 2.7.4.25
   dCMP + ATP → dCDP + ADP  (CCO-CYTOSOL)
   Genes: (PP_1771) or (PP_1964)
   Note: BIOCYC: RXN-7913

PWY-2201, PWY-7909
1. 10-Formyltetrahydrofolate amidohydrolase (FORMYLTHFDEFORMYL-RXN), EC 3.5.1.10
   a 10-formyltetrahydrofolate + H2O → a tetrahydrofolate + formate + H+  (CCO-CYTOSOL)
   Genes: (PP_0327) or (PP_1367) or (PP_1943)
   Note: BIOCYC: FORMYLTHFDEFORMYL-RXN

PWY-6543, PWY-6612
1. chorismate:L-glutamine aminotransferase (PABASYN-RXN), EC 2.6.1.85
   chorismate + L-glutamine → 4-amino-4-deoxychorismate + L-glutamate  (CCO-CYTOSOL)
   Genes: (PP_0420) or (PP_2179) or (PP_2329)
   Note: BIOCYC: PABASYN-RXN
2. 4-amino-4-deoxychorismate pyruvate-lyase (ADCLY-RXN), EC 4.1.3.38
   4-amino-4-deoxychorismate → 4-aminobenzoate + pyruvate + H+  (CCO-CYTOSOL)
   Genes: PP_1917
   Note: BIOCYC: ADCLY-RXN

glutaminyl-tRNAgln biosynthesis via transamidation
1. RXN-9386, EC 6.1.1.24
   a tRNAGln + ATP + L-glutamate → an L-glutamyl-[tRNAGln] + AMP + diphosphate  (CCO-CYTOSOL)
   Note: BIOCYC: RXN-9386
2. 6.3.5.7-RXN (_6.3.5.7-RXN)
   an L-glutamyl-[tRNAGln] + L-glutamine + ATP + H2O → an L-glutaminyl-[tRNAGln] + ADP + phosphate + L-glutamate + H+  (CCO-CYTOSOL)
   Genes: (PP_0930) or (PP_0932) or (PP_0931)
   Note: BIOCYC: 6.3.5.7-RXN

PWY-4081, DETOX1-PWY-1
1. Glutathione:hydrogen-peroxide oxidoreductase (GLUTATHIONE-PEROXIDASE-RXN), EC 1.11.1.9
   2 glutathione + hydrogen peroxide → glutathione disulfide + 2 H2O  (CCO-CYTOSOL)
   Note: BIOCYC: GLUTATHIONE-PEROXIDASE-RXN

palmitoleate biosynthesis II (plants and bacteria)
1. RXN-8389, EC 1.14.19.2
   2 a reduced ferredoxin [iron-sulfur] cluster + oxygen + a palmitoyl-[acp] + 2 H+ → 2 an oxidized ferredoxin [iron-sulfur] cluster + a palmitoleoyl-[acp] + 2 H2O  (CCO-CYTOSOL)
   Genes: PP_0217
   Note: BIOCYC: RXN-8389

pyrimidine ribonucleosides salvage II
1. Cytidine aminohydrolase (CYTIDEAM2-RXN), EC 3.5.4.5
   cytidine + H2O + H+ → uridine + ammonium  (CCO-CYTOSOL)
   Note: BIOCYC: CYTIDEAM2-RXN
2. Uridine ribohydrolase (URIDINE-NUCLEOSIDASE-RXN), EC 3.2.2.3
   uridine + H2O → uracil + D-ribofuranose  (CCO-CYTOSOL)
   Genes: PP_2460
   Note: BIOCYC: URIDINE-NUCLEOSIDASE-RXN

PWY-6328, PWY-5280
1. 5-Aminopentanoate:2-oxoglutarate aminotransferase (VAGL-RXN), EC 2.6.1.48
   5-aminopentanoate + 2-oxoglutarate ⇌ glutarate semialdehyde + L-glutamate  (CCO-CYTOSOL)
   Genes: PP_0214
   Note: BIOCYC: VAGL-RXN
2. RXN-8182, EC 1.2.1.-
   glutarate semialdehyde + NADP+ + H2O → glutarate + NADPH + 2 H+  (CCO-CYTOSOL)
   Note: BIOCYC: RXN-8182

HOMOCYSDEGR-PWY, PWY-6292
1. CYSTATHIONINE-BETA-SYNTHASE-RXN, EC 4.2.1.22
   L-homocysteine + L-serine → L-cystathionine + H2O  (CCO-CYTOSOL)
   Note: BIOCYC: CYSTATHIONINE-BETA-SYNTHASE-RXN
2. RXN-14048
   L-cystathionine → L-cysteine + (2Z)-2-aminobut-2-enoate + H+  (CCO-CYTOSOL)
   Genes: PP_4571
   Note: BIOCYC: RXN-14048

fatty acid biosynthesis initiation I
1. malonyl-ACP:[acyl-carrier-protein] transferase (MALONYL-COA-ACP-TRANSACYL-RXN), EC 2.3.1.39, 2.3.1.85, 2.3.1.86
   malonyl-CoA + a soluble [acyl-carrier protein] → a malonyl-[acp] + CoA  (CCO-CYTOSOL)
   Genes: PP_1913
   Note: BIOCYC: MALONYL-COA-ACP-TRANSACYL-RXN
2. 2.3.1.180-RXN (_2.3.1.180-RXN)
   a malonyl-[acp] + acetyl-CoA + H+ → an acetoacetyl-[acp] + CoA + CO2  (CCO-CYTOSOL)
   Genes: PP_4379
   Note: BIOCYC: 2.3.1.180-RXN

sulfide oxidation I (to sulfur globules)
1. sulfide:quinone oxidoreductase (R17-RXN), EC 1.8.5.4
   an electron-transfer quinone + hydrogen sulfide → intracellular S0 + an electron-transfer quinol  (CCO-CYTOSOL)
   Genes: PP_0053
   Note: BIOCYC: R17-RXN

urea degradation I
1. Urea carboxylase (UREA-CARBOXYLASE-RXN), EC 6.3.4.6
   CO2 + ATP + urea + H2O → urea-1-carboxylate + ADP + phosphate + 2 H+  (CCO-CYTOSOL)
   Note: BIOCYC: UREA-CARBOXYLASE-RXN

PWY-5169, PWY-5724
1. cyanuric acid amidohydrolase (R468-RXN), EC 3.5.2.15
   cyanurate + H2O → biuret + CO2  (CCO-CYTOSOL)
   Note: BIOCYC: R468-RXN
2. biuret amidohydrolase (RXN-8930), EC 3.5.1.84
   biuret + H2O → urea-1-carboxylate + ammonium  (CCO-CYTOSOL)
   Note: BIOCYC: RXN-8930

ALANINE-SYN2-PWY, PWY0-1061
1. L-Alanine:2-oxoglutarate aminotransferase (ALANINE-AMINOTRANSFERASE-RXN), EC 2.6.1.2
   L-alanine + 2-oxoglutarate ⇌ pyruvate + L-glutamate  (CCO-CYTOSOL)
   Genes: PP_1872
   Note: BIOCYC: ALANINE-AMINOTRANSFERASE-RXN

ATP biosynthesis
1. ATP synthase (four protons for one ATP) (ATPSYN-RXN), EC 3.6.3.14
   phosphate [CCO-IN] + ADP [CCO-IN] + 4 H+ [CCO-OUT] ⇌ H2O [CCO-IN] + ATP [CCO-IN] + 3 H+ [CCO-IN]
   Note: BIOCYC: ATPSYN-RXN

PWY-7248, GALACTUROCAT-PWY
1. D-Galacturonate ketol-isomerase (GALACTUROISOM-RXN), EC 5.3.1.12
   aldehydo-D-galacturonate → D-tagaturonate  (CCO-CYTOSOL)
   Note: BIOCYC: GALACTUROISOM-RXN

D-galacturonate degradation I
1. D-Altronate:NAD+ 3-oxidoreductase (ALTRO-OXIDOREDUCT-RXN), EC 1.1.1.58
   D-tagaturonate + NADH + H+ → D-altronate + NAD+  (CCO-CYTOSOL)
   Note: BIOCYC: ALTRO-OXIDOREDUCT-RXN
2. D-Altronate hydro-lyase (ALTRODEHYDRAT-RXN), EC 4.2.1.7
   D-altronate → 2-dehydro-3-deoxy-D-gluconate + H2O  (CCO-CYTOSOL)
   Genes: PP_2834
   Note: BIOCYC: ALTRODEHYDRAT-RXN

PWY-5046, LEU-DEG2-PWY, VALDEG-PWY, ILEUDEG-PWY
1. RXN-7719, EC 1.8.1.4
   an [apo BCAA dehydrogenase E2 protein] N6-dihydrolipoyl-L-lysine + NAD+ ⇌ an [apo BCAA dehydrogenase E2 protein] N6-lipoyl-L-lysine + NADH + H+  (CCO-CYTOSOL)
   Genes: (PP_4401) or (PP_4402) or (PP_4403) or (PP_5366) or (PP_4404) or (PP_4187)
   Note: BIOCYC: RXN-7719

GLUTDEG-PWY, ASPASN-PWY
1. L-Aspartate ammonia-lyase (ASPARTASE-RXN), EC 4.3.1.1
   L-aspartate ⇌ fumarate + ammonium  (CCO-CYTOSOL)
   Genes: PP_5338
   Note: BIOCYC: ASPARTASE-RXN

PWY0-1319, PWY4FS-7
1. Glycerol-3-phosphate O-acyltransferase (RXN-10462), EC 2.3.1.15
   sn-glycerol 3-phosphate + an acyl-[acyl-carrier protein] → a 1-acyl-sn-glycerol 3-phosphate + a soluble [acyl-carrier protein]  (CCO-CYTOSOL)
   Genes: (PP_0391) or (PP_1520)
   Note: BIOCYC: RXN-10462
2. 1-ACYLGLYCEROL-3-P-ACYLTRANSFER-RXN (_1-ACYLGLYCEROL-3-P-ACYLTRANSFER-RXN), EC 2.3.1.51
   a 1-acyl-sn-glycerol 3-phosphate + an acyl-[acyl-carrier protein] → a 1,2-diacyl-sn-glycerol 3-phosphate + a soluble [acyl-carrier protein]  (CCO-CYTOSOL)
   Genes: (PP_0058) or (PP_1844)
   Note: BIOCYC: 1-ACYLGLYCEROL-3-P-ACYLTRANSFER-RXN

PWY-5755, UBISYN-PWY, PWY-7935, PWY-7934
1. chorismate pyruvate-lyase (4-hydroxybenzoate-forming) (CHORPYRLY-RXN), EC 4.1.3.40
   chorismate → 4-hydroxybenzoate + pyruvate  (CCO-CYTOSOL)
   Genes: PP_5317
   Note: BIOCYC: CHORPYRLY-RXN

UDP-N-acetyl-alpha-D-mannosaminouronate biosynthesis
1. UDP-N-acetyl-D-glucosamine 2-epimerase (UDPGLCNACEPIM-RXN), EC 5.1.3.14
   UDP-N-acetyl-alpha-D-glucosamine → UDP-N-acetyl-alpha-D-mannosamine  (CCO-CYTOSOL)
   Genes: PP_1811
   Note: BIOCYC: UDPGLCNACEPIM-RXN
2. UDPMANNACADEHYDROG-RXN, EC 1.1.1.336
   UDP-N-acetyl-alpha-D-mannosamine + 2 NAD+ + H2O → UDP-N-acetyl-alpha-D-mannosaminuronate + 2 NADH + 3 H+  (CCO-CYTOSOL)
   Note: BIOCYC: UDPMANNACADEHYDROG-RXN

PWY-5740, PWY-7573
1. GDPmannose 4,6-hydro-lyase (GDPMANDEHYDRA-RXN), EC 4.2.1.47
   GDP-alpha-D-mannose → GDP-4-dehydro-alpha-D-rhamnose + H2O  (CCO-CYTOSOL)
   Genes: PP_1799
   Note: BIOCYC: GDPMANDEHYDRA-RXN

CMP phosphorylation
1. ATP:CMP phosphotransferase (RXN-11832), EC 2.7.4.14, 2.7.4.25
   CMP + ATP ⇌ CDP + ADP  (CCO-CYTOSOL)
   Genes: PP_1771
   Note: BIOCYC: RXN-11832
2. ATP:nucleoside-diphosphate phosphatransferase (CDPKIN-RXN), EC 2.7.4.6
   CDP + ATP → CTP + ADP  (CCO-CYTOSOL)
   Genes: PP_0849
   Note: BIOCYC: CDPKIN-RXN

L-phenylalanine biosynthesis I
1. Chorismate pyruvatemutase (CHORISMATEMUT-RXN), EC 5.4.99.5
   chorismate → prephenate  (CCO-CYTOSOL)
   Genes: PP_1769
   Note: BIOCYC: CHORISMATEMUT-RXN
2. Prephenate hydro-lyase (decarboxylating) (PREPHENATEDEHYDRAT-RXN), EC 4.2.1.51
   prephenate + H+ → keto-phenylpyruvate + CO2 + H2O  (CCO-CYTOSOL)
   Genes: PP_1769
   Note: BIOCYC: PREPHENATEDEHYDRAT-RXN

pyrimidine deoxyribonucleotides dephosphorylation
1. RXN-14188, EC 3.6.1.-
   5-hydroxy-CTP + H2O → 5-hydroxy-CMP + diphosphate + H+  (CCO-CYTOSOL)
   Note: BIOCYC: RXN-14188
2. dCTP nucleotidohydrolase (DCTP-PYROPHOSPHATASE-RXN), EC 3.6.1.9, 3.6.1.12, 3.6.1.65
   dCTP + H2O → dCMP + diphosphate + H+  (CCO-CYTOSOL)
   Genes: (PP_5100) or (PP_1657)
   Note: BIOCYC: DCTP-PYROPHOSPHATASE-RXN

PWY-7185, PWY-7184, PWY-7211
1. CTP diphosphohydrolase (RXN-12195), EC 3.6.1.15
   CTP + H2O → CDP + phosphate + H+  (CCO-CYTOSOL)
   Note: BIOCYC: RXN-12195

ALANINE-VALINESYN-PWY, PWY0-1061
1. L-Valine:pyruvate aminotransferase (VALINE-PYRUVATE-AMINOTRANSFER-RXN), EC 2.6.1.66
   L-valine + pyruvate → 3-methyl-2-oxobutanoate + L-alanine  (CCO-CYTOSOL)
   Note: BIOCYC: VALINE-PYRUVATE-AMINOTRANSFER-RXN
2. L-Alanine racemase (ALARACECAT-RXN), EC 5.1.1.1
   L-alanine → D-alanine  (CCO-CYTOSOL)
   Genes: (PP_3722) or (PP_5269)
   Note: BIOCYC: ALARACECAT-RXN

xanthine and xanthosine salvage
1. XMP:pyrophosphate phosphoribosyltransferase (XANPRIBOSYLTRAN-RXN), EC 2.4.2.22
   xanthine + 5-phospho-alpha-D-ribose 1-diphosphate → XMP + diphosphate  (CCO-CYTOSOL)
   Genes: PP_5265
   Note: BIOCYC: XANPRIBOSYLTRAN-RXN

PWY0-1280, GLYCOL-GLYOXDEG-PWY
1. Glycol:NAD+ oxidoreductase (GLYCOLALDREDUCT-RXN), EC 1.1.1.77
   ethylene glycol + NAD+ → glycolaldehyde + NADH + H+  (CCO-CYTOSOL)
   Genes: PP_2492
   Note: BIOCYC: GLYCOLALDREDUCT-RXN
2. glycolaldehyde:NAD+ oxidoreductase (GLYCOLALD-DEHYDROG-RXN), EC 1.2.1.21
   glycolaldehyde + NAD+ + H2O → glycolate + NADH + 2 H+  (CCO-CYTOSOL)
   Genes: PP_5258
   Note: BIOCYC: GLYCOLALD-DEHYDROG-RXN

ASPARAGINESYN-PWY, ASPASN-PWY, ASPARAGINE-BIOSYNTHESIS, PWY0-1325
1. L-Aspartate:ammonia ligase (AMP-forming) (ASNSYNA-RXN), EC 6.3.1.1
   L-aspartate + ATP + ammonium → L-asparagine + AMP + diphosphate + H+  (CCO-CYTOSOL)
   Genes: PP_1750
   Note: BIOCYC: ASNSYNA-RXN

ASPARAGINE-BIOSYNTHESIS, PWY0-1325
1. L-aspartate:L-glutamine amido-ligase (AMP-forming) (ASNSYNB-RXN), EC 6.3.5.4
   L-aspartate + L-glutamine + ATP + H2O → L-asparagine + AMP + diphosphate + L-glutamate + H+  (CCO-CYTOSOL)
   Genes: PP_1750
   Note: BIOCYC: ASNSYNB-RXN

cyanophycin metabolism
1. RXN-13439, EC 6.3.2.29
   cyanophycin primer + L-aspartate + ATP → cyanophycin primer-L-aspartate + ADP + phosphate + H+  (CCO-CYTOSOL)
   Genes: PP_1749
   Note: BIOCYC: RXN-13439

FERMENTATION-PWY, PWY0-1477, PWY0-1312, ACETATEUTIL-PWY, PWY-5485
1. Acetyl-CoA:orthophosphate acetyltransferase (PHOSACETYLTRANS-RXN), EC 2.3.1.8
   acetyl-CoA + phosphate → acetyl phosphate + CoA  (CCO-CYTOSOL)
   Genes: (PP_0774) or (PP_5085)
   Note: BIOCYC: PHOSACETYLTRANS-RXN
2. ATP:acetate phosphotransferase (ACETATEKIN-RXN), EC 2.7.2.1
   acetyl phosphate + ADP → acetate + ATP  (CCO-CYTOSOL)
   Note: BIOCYC: ACETATEKIN-RXN

PWY-5485, FERMENTATION-PWY
1. Acetyl-CoA:formate C-acetyltransferase (PYRUVFORMLY-RXN), EC 2.3.1.54
   CoA + pyruvate → formate + acetyl-CoA  (CCO-CYTOSOL)
   Note: BIOCYC: PYRUVFORMLY-RXN

PHOSPHONOTASE-PWY, FERMENTATION-PWY, PWY0-1477
1. acetaldehyde:NAD+ oxidoreductase (CoA-acetylating) (ACETALD-DEHYDROG-RXN), EC 1.2.1.10
   CoA + acetaldehyde + NAD+ ⇌ acetyl-CoA + NADH + H+  (CCO-CYTOSOL)
   Note: BIOCYC: ACETALD-DEHYDROG-RXN

GLUTORN-PWY, ARGSYN-PWY
1. N2-Acetyl-L-ornithine amidohydrolase (ACETYLORNDEACET-RXN), EC 3.5.1.16
   N-acetyl-L-ornithine + H2O → L-ornithine + acetate  (CCO-CYTOSOL)
   Genes: (PP_3571) or (PP_5186)
   Note: BIOCYC: ACETYLORNDEACET-RXN

nitrate reduction X (dissimilatory, periplasmic)
1. NITRATE-REDUCTASE-CYTOCHROME-RXN-NITRATE/Reduced-NapC-proteins/PROTON//Oxidized-NapC-proteins/NITRITE/WATER.75., EC 1.9.6.1
   nitrate + 2 a reduced [NapC protein] + 2 H+ → 2 an oxidized [NapC protein] + nitrite + H2O  (CCO-OUT)
   Note: BIOCYC: NITRATE-REDUCTASE-CYTOCHROME-RXN
2. RXN-18584-Oxidized-NapC-proteins/CPD-9956//Reduced-NapC-proteins/UBIQUINONE-8/PROTON.75., EC 1.10.2.2
   2 an oxidized [NapC protein] [CCO-OUT] + ubiquinol-8 [CCO-OUT-CCO-IN] → 2 a reduced [NapC protein] [CCO-OUT] + ubiquinone-8 [CCO-OUT-CCO-IN] + 2 H+ [CCO-OUT]
   Genes: PP_1317
   Note: BIOCYC: RXN-18584

nitrate reduction IX (dissimilatory)
1. RXN0-3501.cp (RXN0-3501), EC 1.7.5.1
   nitrate [CCO-IN] + a menaquinol [CCO-CYTOSOL] + 2 H+ [CCO-IN] → nitrite [CCO-IN] + H2O [CCO-IN] + a menaquinone [CCO-CYTOSOL] + 2 H+ [CCO-OUT]
   Genes: PP_1703
   Note: BIOCYC: RXN0-3501
2. RXN-15740, EC 1.1.5.3
   sn-glycerol 3-phosphate [CCO-IN] + a menaquinone [CCO-CYTOSOL] → glycerone phosphate [CCO-IN] + a menaquinol [CCO-CYTOSOL]
   Genes: PP_1073
   Note: BIOCYC: RXN-15740

PWY-5437, PWY-701, ILEUSYN-PWY, PWY-3001, BRANCHED-CHAIN-AA-SYN-PWY, HOMOCYSDEGR-PWY, PWY-6292
1. RXN-15121
   (2Z)-2-aminobut-2-enoate → 2-iminobutanoate  (CCO-CYTOSOL)
   Note: BIOCYC: RXN-15121
2. RXN-15123, EC 3.5.99.-
   2-iminobutanoate + H2O + H+ → 2-oxobutanoate + ammonium  (CCO-CYTOSOL)
   Note: BIOCYC: RXN-15123

PWY-5437, ILEUSYN-PWY, PWY-3001, BRANCHED-CHAIN-AA-SYN-PWY
1. RXN-15122
   L-threonine → (2Z)-2-aminobut-2-enoate + H2O + H+  (CCO-CYTOSOL)
   Genes: (PP_0297) or (PP_0987) or (PP_2930) or (PP_3144) or (PP_3191) or (PP_3446) or (PP_4430) or (PP_5149)
   Note: BIOCYC: RXN-15122

PWY-7199, PWY-7200, 1CMET2-PWY, PWY-7184, PWY-7211
1. 5,10-Methylenetetrahydrofolate:dUMP C-methyltransferase (THYMIDYLATESYN-RXN), EC 2.1.1.45
   dUMP + a 5,10-methylenetetrahydrofolate → dTMP + a 7,8-dihydrofolate  (CCO-CYTOSOL)
   Genes: PP_5141
   Note: BIOCYC: THYMIDYLATESYN-RXN

PWY-6891, PWY-6895, PWY-6892, THISYN-PWY
1. thiazole synthase (THIAZOLSYN2-RXN), EC 2.8.1.10
   1-deoxy-D-xylulose 5-phosphate + 2-iminoacetate + a thiocarboxy-[ThiS-Protein] → 2-[(2R,5Z)-2-carboxy-4-methylthiazol-5(2H)-ylidene]ethyl phosphate + a ThiS sulfur-carrier protein + 2 H2O  (CCO-CYTOSOL)
   Genes: PP_5104
   Note: BIOCYC: THIAZOLSYN2-RXN
2. ATP:[ThiS] adenylyltransferase (RXN-9789), EC 2.7.7.73
   a ThiS sulfur-carrier protein + ATP + H+ → a carboxy-adenylated-[ThiS sulfur-carrier protein] + diphosphate  (CCO-CYTOSOL)
   Note: BIOCYC: RXN-9789

glycogen biosynthesis I (from ADP-D-Glucose)
1. ATP:alpha-D-glucose-1-phosphate adenyltransferase (GLUC1PADENYLTRANS-RXN), EC 2.7.7.27
   alpha-D-glucopyranose 1-phosphate + ATP + H+ → ADP-alpha-D-glucose + diphosphate  (CCO-CYTOSOL)
   Note: BIOCYC: GLUC1PADENYLTRANS-RXN

PWY-7962, PWY-7971, COBALSYN-PWY
1. Adenosyl cobinamide phosphate guanyltransferase (COBINPGUANYLYLTRANS-RXN), EC 2.7.7.62
   adenosyl-cobinamide phosphate + GTP + H+ → adenosylcobinamide-GDP + diphosphate  (CCO-CYTOSOL)
   Genes: PP_1678
   Note: BIOCYC: COBINPGUANYLYLTRANS-RXN

PWY-7184, PWY-7211, PWY-7206
1. dUTP nucleotidohydrolase (DUTP-PYROP-RXN), EC 3.6.1.9, 3.6.1.23
   dUTP + H2O → dUMP + diphosphate + H+  (CCO-CYTOSOL)
   Genes: (PP_5286) or (PP_5100) or (PP_1657)
   Note: BIOCYC: DUTP-PYROP-RXN

PWY-5344, HSERMETANA-PWY, PWY-5345
1. Acetyl-CoA:L-homoserine O-acetyltransferase (HOMOSERINE-O-ACETYLTRANSFERASE-RXN), EC 2.3.1.31
   L-homoserine + acetyl-CoA → O-acetyl-L-homoserine + CoA  (CCO-CYTOSOL)
   Genes: PP_5097
   Note: BIOCYC: HOMOSERINE-O-ACETYLTRANSFERASE-RXN
2. O-Acetyl-L-homoserine acetate-lyase (adding methanethiol) (ACETYLHOMOSER-CYS-RXN), EC 2.5.1.49
   O-acetyl-L-homoserine + hydrogen sulfide → acetate + L-homocysteine + H+  (CCO-CYTOSOL)
   Genes: PP_2528
   Note: BIOCYC: ACETYLHOMOSER-CYS-RXN

PWY-6164, ARO-PWY
1. Phosphoenolpyruvate:D-erythrose-4-phosphate (DAHPSYN-RXN), EC 2.5.1.54
   phosphoenolpyruvate + D-erythrose 4-phosphate + H2O → 3-deoxy-D-arabino-heptulosonate 7-phosphate + phosphate  (CCO-CYTOSOL)
   Genes: (PP_1866) or (PP_2324) or (PP_3080)
   Note: BIOCYC: DAHPSYN-RXN
2. 3-DEHYDROQUINATE-SYNTHASE-RXN (_3-DEHYDROQUINATE-SYNTHASE-RXN), EC 4.2.3.4
   3-deoxy-D-arabino-heptulosonate 7-phosphate → 3-dehydroquinate + phosphate  (CCO-CYTOSOL)
   Genes: PP_5078
   Note: BIOCYC: 3-DEHYDROQUINATE-SYNTHASE-RXN

GLUTAMINDEG-PWY, HISTSYN-PWY, PWY-7185, PWY-7176, PWY-7208, ASPARAGINE-BIOSYNTHESIS, PWY0-1325, PWY-7221, PWY-7228, ARGSYN-PWY, PWY-5686, PWY0-162, PWY-7211, ARGSYNBSUB-PWY, GLUTSYN-PWY, AMMASSIM-PWY, GLUTAMINEFUM-PWY
1. L-Glutamine amidohydrolase (GLUTAMIN-RXN), EC 3.5.1.2, 3.5.1.38
   L-glutamine + H2O → ammonium + L-glutamate  (CCO-CYTOSOL)
   Genes: (PP_2453) or (PP_0290) or (PP_0293) or (PP_1610) or (PP_1750) or (PP_1032) or (PP_2179) or (PP_4723) or (PP_4724) or (PP_5075) or (PP_5076)
   Note: BIOCYC: GLUTAMIN-RXN

GLUTSYNIII-PWY, PWY-5675, PWY-5913, GLUTSYN-PWY, AMMASSIM-PWY, GLUTAMINEFUM-PWY
1. L-Glutamate:NADP+ oxidoreductase (deaminating) (GLUTDEHYD-RXN), EC 1.4.1.4
   L-glutamate + NADP+ + H2O ⇌ ammonium + 2-oxoglutarate + NADPH + H+  (CCO-CYTOSOL)
   Genes: (PP_0675) or (PP_5075) or (PP_5076)
   Note: BIOCYC: GLUTDEHYD-RXN

GLUTSYN-PWY, AMMASSIM-PWY, GLUTAMINEFUM-PWY
1. L-Glutamate:NADP+ oxidoreductase (transaminating) (GLUTAMATESYN-RXN), EC 1.4.1.13
   L-glutamine + 2-oxoglutarate + NADPH + H+ → 2 L-glutamate + NADP+  (CCO-CYTOSOL)
   Genes: (PP_5076) or (PP_5075)
   Note: BIOCYC: GLUTAMATESYN-RXN

HEME-BIOSYNTHESIS-II, PWY-5918, HEMESYN2-PWY, PWY0-1415
1. Uroporphyrinogen-III carboxy-lyase (UROGENDECARBOX-RXN), EC 4.1.1.37
   uroporphyrinogen-III + 4 H+ → coproporphyrinogen III + 4 CO2  (CCO-CYTOSOL)
   Genes: PP_5074
   Note: BIOCYC: UROGENDECARBOX-RXN
2. Protoporphyrin ferro-lyase (PROTOHEMEFERROCHELAT-RXN), EC 4.99.1.1
   protoporphyrin IX + Fe2+ → ferroheme b + 2 H+  (CCO-CYTOSOL)
   Genes: PP_0744
   Note: BIOCYC: PROTOHEMEFERROCHELAT-RXN

BETSYN-PWY, CHOLINE-BETAINE-ANA-PWY, P542-PWY
1. Choline dehydrogenase (CHD-RXN), EC 1.1.99.1
   choline + an oxidized electron acceptor ⇌ betaine aldehyde + a reduced electron acceptor  (CCO-CYTOSOL)
   Genes: (PP_0056) or (PP_5064)
   Note: BIOCYC: CHD-RXN
2. p-cumic alcohol:NAD+ oxidoreductase (BADH-RXN), EC 1.2.1.8
   betaine aldehyde + NAD+ + H2O → glycine betaine + NADH + 2 H+  (CCO-CYTOSOL)
   Genes: PP_5063
   Note: BIOCYC: BADH-RXN

PWY-6613, PWY-6121
1. 10-Formyltetrahydrofolate:5'-phosphoribosylglycinamide (GART-RXN), EC 2.1.2.2
   N1-(5-phospho-beta-D-ribosyl)glycinamide + a 10-formyltetrahydrofolate → N2-formyl-N1-(5-phospho-beta-D-ribosyl)glycinamide + a tetrahydrofolate + H+  (CCO-CYTOSOL)
   Genes: PP_1664
   Note: BIOCYC: GART-RXN

GLNSYN-PWY, AMMASSIM-PWY, PWY-5675
1. L-Glutamate:ammonia ligase (ADP-forming) (GLUTAMINESYN-RXN), EC 6.3.1.2
   ATP + ammonium + L-glutamate → ADP + L-glutamine + phosphate + H+  (CCO-CYTOSOL)
   Genes: (PP_3148) or (PP_4399) or (PP_4547) or (PP_5046)
   Note: BIOCYC: GLUTAMINESYN-RXN

NAD salvage pathway II (PNC IV cycle)
1. Nicotinamide-D-ribonucleotide amidohydrolase (NMNAMIDOHYDRO-RXN), EC 3.5.1.42
   beta-nicotinamide D-ribonucleotide + H2O → beta-nicotinate D-ribonucleotide + ammonium  (CCO-CYTOSOL)
   Genes: PP_1628
   Note: BIOCYC: NMNAMIDOHYDRO-RXN

PWY-5695, PWY-6353
1. Xanthosine 5'-phosphate phosphohydrolase (XMPXAN-RXN), EC 3.1.3.5
   XMP + H2O → xanthosine + phosphate  (CCO-CYTOSOL)
   Genes: (PP_1620) or (PP_1414) or (PP_0259) or (PP_0094) or (PP_2531)
   Note: BIOCYC: XMPXAN-RXN

PWY-7821, PWY-7185
1. Uridine 5'-monophosphate phosphohydrolase (RXN-14025), EC 3.1.3.5
   UMP + H2O → uridine + phosphate  (CCO-CYTOSOL)
   Genes: (PP_1620) or (PP_1414) or (PP_0259) or (PP_0094) or (PP_2531)
   Note: BIOCYC: RXN-14025

SALVADEHYPOX-PWY, PWY-6353
1. Adenosine 5'-monophosphate phosphohydrolase (AMP-DEPHOSPHORYLATION-RXN), EC 3.1.3.5
   AMP + H2O → adenosine + phosphate  (CCO-CYTOSOL)
   Genes: (PP_1620) or (PP_1414) or (PP_0259) or (PP_0094) or (PP_2531)
   Note: BIOCYC: AMP-DEPHOSPHORYLATION-RXN
2. Xanthine:NAD+ oxidoreductase (RXN-7682), EC 1.17.1.4
   hypoxanthine + NAD+ + H2O → xanthine + NADH + H+  (CCO-CYTOSOL)
   Genes: (PP_4234) or (PP_4278) or (PP_4279) or (PP_4280)
   Note: BIOCYC: RXN-7682

PWY-6608, PWY-6353
1. Guanosine 5'-monophosphate phosphohydrolase (RXN-7609), EC 3.1.3.5
   GMP + H2O → guanosine + phosphate  (CCO-CYTOSOL)
   Genes: (PP_1620) or (PP_1414) or (PP_0259) or (PP_0094) or (PP_2531)
   Note: BIOCYC: RXN-7609
2. Guanine aminohydrolase (GUANINE-DEAMINASE-RXN), EC 3.5.4.3
   guanine + H2O + H+ → xanthine + ammonium  (CCO-CYTOSOL)
   Genes: PP_4281
   Note: BIOCYC: GUANINE-DEAMINASE-RXN

menaquinol-9 biosynthesis
1. RXN-9205, EC 2.1.1.163
   demethylmenaquinol-9 + S-adenosyl-L-methionine → menaquinol-9 + S-adenosyl-L-homocysteine + H+  (CCO-CYTOSOL)
   Genes: PP_5011
   Note: BIOCYC: RXN-9205

menaquinol-8 biosynthesis
1. S-adenosylmethione:2-demthylmenaquinole methyltransferase (menaquinone 8) (ADOMET-DMK-METHYLTRANSFER-RXN), EC 2.1.1.163
   demethylmenaquinol-8 + S-adenosyl-L-methionine → menaquinol-8 + S-adenosyl-L-homocysteine + H+  (CCO-CYTOSOL)
   Genes: PP_5011
   Note: BIOCYC: ADOMET-DMK-METHYLTRANSFER-RXN

PWY-2161, PWY-2201
1. Formate:tetrahydrofolate ligase (ADP-forming) (FORMATETHFLIG-RXN), EC 6.3.4.3
   a tetrahydrofolate + formate + ATP ⇌ ADP + phosphate + a 10-formyltetrahydrofolate  (CCO-CYTOSOL)
   Note: BIOCYC: FORMATETHFLIG-RXN

PWY-7185, PWY-7176, PWY-7211, PWY-7208, PWY0-162
1. UTP:ammonia ligase(ADP-forming) (RXN-14325)
   UTP + ATP + ammonium → CTP + ADP + phosphate + 2 H+  (CCO-CYTOSOL)
   Genes: PP_1610
   Note: BIOCYC: RXN-14325
2. UTP:ammonia ligase(ADP-forming) (CTPSYN-RXN), EC 6.3.4.2
   UTP + L-glutamine + ATP + H2O → CTP + ADP + phosphate + L-glutamate + 2 H+  (CCO-CYTOSOL)
   Genes: PP_1610
   Note: BIOCYC: CTPSYN-RXN

menaquinol-7 biosynthesis
1. RXN-9190, EC 2.5.1.74
   all-trans-heptaprenyl diphosphate + 2-carboxy-1,4-naphthoquinol + H+ → demethylmenaquinol-7 + CO2 + diphosphate  (CCO-CYTOSOL)
   Note: BIOCYC: RXN-9190
2. RXN-9191, EC 2.1.1.163
   demethylmenaquinol-7 + S-adenosyl-L-methionine → menaquinol-7 + S-adenosyl-L-homocysteine + H+  (CCO-CYTOSOL)
   Genes: PP_5011
   Note: BIOCYC: RXN-9191